AGORA2 Staphylococcus aureus M1229: Fatty acid oxidation
Organism: Staphylococcus aureus M1229
9 reactions and 8 genes.

- Acetyl-CoA + Butanoyl-CoA ⇌ 3-Oxohexanoyl-CoA + CoA in the cytosol. acetyl-CoA C-acyltransferase (butanoyl-CoA) (r) (EC 2.3.1.16), encoded by (U7A_RS15740 or U7A_RS14110 or U7A_RS14715) or (U7A_RS15740 or U7A_RS14715).
- Acetyl-CoA + Hexanoyl-CoA (n-C6:0CoA) ⇌ 3-Oxooctanoyl-CoA + CoA in the cytosol. acetyl-CoA C-acyltransferase (hexanoyl-CoA) (r) (EC 2.3.1.16), encoded by U7A_RS14715 or U7A_RS14110 or U7A_RS15740.
- Acetyl-CoA + Octanoyl-CoA (n-C8:0CoA) ⇌ 3-Oxodecanoyl-CoA + CoA in the cytosol. acetyl-CoA C-acyltransferase (octanoyl-CoA) (r) (EC 2.3.1.16), encoded by U7A_RS15740 or U7A_RS14110 or U7A_RS14715.
- Acetyl-CoA + Decanoyl-CoA (n-C10:0CoA) ⇌ 3-Oxododecanoyl-CoA + CoA in the cytosol. acetyl-CoA C-acyltransferase (decanoyl-CoA) (r) (EC 2.3.1.16), encoded by U7A_RS14715 or U7A_RS14110 or U7A_RS15740.
- Acetyl-CoA + Dodecanoyl-CoA (n-C12:0CoA) ⇌ 3-Oxotetradecanoyl-CoA + CoA in the cytosol. acetyl-CoA C-acyltransferase (dodecanoyl-CoA) (r) (EC 2.3.1.16), encoded by U7A_RS14715 or U7A_RS14110 or U7A_RS15740.
- Acetyl-CoA + Tetradecanoyl-CoA (n-C14:0CoA) ⇌ 3-oxopalmitoyl-CoA(4-) + CoA in the cytosol. acetyl-CoA C-acyltransferase (tetradecanoyl-CoA) (r) (EC 2.3.1.16), encoded by U7A_RS14715 or U7A_RS14110 or U7A_RS15740.
- Acetyl-CoA + ATP + Bicarbonate → ADP + H+ + Malonyl-CoA + phosphate in the cytosol. Acetyl Coenzyme A Carboxylase (EC 6.4.1.2), encoded by U7A_RS07425 or U7A_RS07430.
- acyl carrier protein + Malonyl-CoA ⇌ CoA + Malonyl-[acyl-carrier protein] in the cytosol. Malonyl Coenzyme A-Acp Transacylase (EC 2.3.1.85), encoded by U7A_RS05580.
- acyl carrier protein + Acetyl-CoA ⇌ Acetyl-ACP + CoA in the cytosol. Acetyl Coenzyme A Acp Transacylase (EC 2.3.1.38), encoded by U7A_RS04365 and U7A_RS04360.